One subsystem of Lactobacillus apinorum strain Fhon13 (Tjmoutinho/Lactobacillus), a genome-scale metabolic model of Apilactobacillus apinorum: 11 reactions and 9 genes.
The model file names no subsystems; reactions are grouped by the subsystem or pathway that their identifiers have in BiGG, VMH, KEGG or MetaCyc, so a group may be only a fragment of its pathway.

- CDPparatose <-> CDPtyvelose in the cytosol. CDP-3,6-dideoxy-D-glucose 2-epimerase (EC 5.1.3.10), encoded by 1218495_._3_._peg_._919.
- N-Acetyl-D-glucosamine 6-phosphate <-> N-Acetyl-D-glucosamine1-phosphate in the cytosol. N-Acetyl-D-glucosamine 1-phosphate 1,6-phosphomutase (EC 5.4.2.3), encoded by 1218495_._3_._peg_._241.
- UTP + N-Acetyl-D-glucosamine1-phosphate <-> PPi + UDP-N-acetylglucosamine in the cytosol. UTP:N-acetyl-alpha-D-glucosamine-1-phosphate uridylyltransferase (EC 2.7.7.23), encoded by 1218495_._3_._peg_._283 and 1218495_._3_._peg_._283.
- H2O + UDP-N-acetylglucosamine -> UDP + N-Acetyl-D-mannosamine in the cytosol. UDP-N-acetyl-D-glucosamine 2-epimerase (EC 3.2.1.183, 5.1.3.14), encoded by 1218495_._3_._peg_._919.
- UDP-N-acetylglucosamine <-> UDP-N-acetyl-D-galactosamine in the cytosol. UDP-N-acetyl-D-glucosamine 4-epimerase (EC 5.1.3.2, 5.1.3.7), encoded by 1218495_._3_._peg_._1121.
- UDP-N-acetylglucosamine <-> UDP-N-acetyl-D-mannosamine in the cytosol. UDP-N-acetyl-D-glucosamine 2-epimerase (EC 5.1.3.14), encoded by 1218495_._3_._peg_._919.
- UDP-N-acetylglucosamine + Phosphoenolpyruvate <-> Phosphate + UDP-N-acetylglucosamine enolpyruvate in the cytosol. Phosphoenolpyruvate:UDP-N-acetyl-D-glucosamine 1-carboxyvinyl-transferase (EC 2.5.1.7), encoded by 1218495_._3_._peg_._291 or 1218495_._3_._peg_._457.
- NADP + UDP-MurNAc <-> NADPH + H+ + UDP-N-acetylglucosamine enolpyruvate in the cytosol. UDP-N-acetylmuramate:NADP+ oxidoreductase (EC 1.1.1.158, 1.3.1.98), encoded by 1218495_._3_._peg_._400.
- Acetyl-CoA + D-Glucosamine1-phosphate -> CoA + H+ + N-Acetyl-D-glucosamine1-phosphate in the cytosol. Acetyl-CoA:D-glucosamine-1-phosphate N-acetyltransferase (EC 2.3.1.157), encoded by 1218495_._3_._peg_._283 and 1218495_._3_._peg_._283.
- ATP + D-Galacturonate <-> ADP + H+ + D-Galacturonate 1-phosphate in the cytosol. ATP:D-galacturonate 1-phosphotransferase (EC 2.7.1.44), encoded by 1218495_._3_._peg_._684.
- D-Glucosamine1-phosphate <-> D-Glucosamine phosphate in the cytosol. D-Glucosamine 1-phosphate 1,6-phosphomutase (EC 5.4.2.10), encoded by 1218495_._3_._peg_._405.

Subsystem: Amino sugar and nucleotide sugar metabolism